# Biosynthesis of amino acids - Muntiacus reevesi (Reeves' muntjac)
KEGG pathway mree01230
Organism: Muntiacus reevesi (Reeves' muntjac) (Eukaryotes > Animals > Mammals > Artiodactyla)
The steps and any description are KEGG's general ones. This genome's genes are matched to them by orthology.
Class: Pathway map

This map presents a modular architecture of the biosynthesis pathways of twenty amino acids, which may be viewed as consisting of the core part and its extensions. The core part is the KEGG module for conversion of three-carbon compounds from glyceraldehyde-3P to pyruvate, together with the pathways around serine and glycine. This KEGG module is the most conserved one in the KEGG MODULE database and is found in almost all the completely sequenced genomes. The extensions are the pathways containing the reaction modules RM001, RM033, RM032, and RM002 for biosynthesis of branched-chain amino acids (left) and basic amino acids (bottom), and the pathways for biosynthesis of histidine and aromatic amino acids (top right). It is interesting to note that the so-called essential amino acids that cannot be synthesized in human and other organisms generally appear in these extensions. Furthermore, the bottom extension of basic amino acids appears to be most divergent containing multiple pathways for lysine biosynthesis and multiple gene sets for arginine biosynthesis.

## Glycolysis, core module involving three-carbon compounds (module M00002, complete in this genome)
(1) Glycerone phosphate <=> D-Glyceraldehyde 3-phosphate. D-Glyceraldehyde 3-phosphate <=> Glycerone phosphate (R01015, EC 5.3.1.1). Catalysed by triosephosphate isomerase (TIM): TPI1 (136172722).
(2) D-Glyceraldehyde 3-phosphate <=> 3-Phospho-D-glyceroyl phosphate. D-Glyceraldehyde 3-phosphate + Orthophosphate + NAD+ <=> 3-Phospho-D-glyceroyl phosphate + NADH + H+ (R01061, EC 1.2.1.12). Catalysed by glyceraldehyde 3-phosphate dehydrogenase (phosphorylating): 136152382, GAPDH (136173019).
(3) 3-Phospho-D-glyceroyl phosphate <=> 3-Phospho-D-glycerate. ATP + 3-Phospho-D-glycerate <=> ADP + 3-Phospho-D-glyceroyl phosphate (R01512, EC 2.7.2.3). Catalysed by phosphoglycerate kinase: PGK2 (136151880), PGK1 (136154180).
(4) 3-Phospho-D-glycerate <=> 2-Phospho-D-glycerate. 2-Phospho-D-glycerate <=> 3-Phospho-D-glycerate (R01518, EC 5.4.2.11). Catalysed by 2,3-bisphosphoglycerate-dependent phosphoglycerate mutase: PGAM1 (136160017), PGAM2 (136166526).
(5) 2-Phospho-D-glycerate <=> Phosphoenolpyruvate. 2-Phospho-D-glycerate <=> Phosphoenolpyruvate + H2O (R00658, EC 4.2.1.11). Catalysed by enolase 1/2/3: ENO3 (136149098), ENO2 (136160065), ENO1 (136168406); enolase 4: ENO4 (136160151).
(6) Phosphoenolpyruvate => Pyruvate. ATP + Pyruvate <=> ADP + Phosphoenolpyruvate (R00200, EC 2.7.1.40). Catalysed by pyruvate kinase: PKM (136172367); pyruvate kinase isozymes R/L: PKLR (136144778).

## Urea cycle (module M00029, complete in this genome)
(1) Ammonia => Carbamoyl phosphate. 2 ATP + Ammonia + CO2 + H2O <=> 2 ADP + Orthophosphate + Carbamoyl phosphate (R00149, EC 6.3.4.16). Catalysed by carbamoyl-phosphate synthase (ammonia): CPS1 (136164948).
(2) Carbamoyl phosphate + L-Ornithine => L-Citrulline. Carbamoyl phosphate + L-Ornithine <=> Orthophosphate + L-Citrulline (R01398, EC 2.1.3.3). Catalysed by ornithine carbamoyltransferase: OTC (136154202).
(3) L-Citrulline + L-Aspartate => N-(L-Arginino)succinate. ATP + L-Citrulline + L-Aspartate <=> AMP + Diphosphate + N-(L-Arginino)succinate (R01954, EC 6.3.4.5). Catalysed by argininosuccinate synthase: ASS1 (136163697).
(4) N-(L-Arginino)succinate => L-Arginine + Fumarate. N-(L-Arginino)succinate <=> Fumarate + L-Arginine (R01086, EC 4.3.2.1). Catalysed by argininosuccinate lyase: ASL (136160728).
(5) L-Arginine => L-Ornithine + Urea. L-Arginine + H2O <=> L-Ornithine + Urea (R00551, EC 3.5.3.1). Catalysed by arginase: ARG1 (136163362), ARG2 (136171886).

## Pentose phosphate pathway, non-oxidative phase, fructose-6P => ribose-5P (module M00007, complete in this genome)
(1) D-Fructose 6-phosphate + D-Glyceraldehyde 3-phosphate <=> D-Erythrose 4-phosphate + D-Xylulose 5-phosphate (R01067, EC 2.2.1.1). Catalysed by transketolase: TKTL2 (136147971), TKTL1 (136154120), TKT (136166747).
(2) D-Erythrose 4-phosphate + D-Fructose 6-phosphate <=> Sedoheptulose 7-phosphate + D-Glyceraldehyde 3-phosphate. Sedoheptulose 7-phosphate + D-Glyceraldehyde 3-phosphate <=> D-Erythrose 4-phosphate + D-Fructose 6-phosphate (R08575, EC 2.2.1.2). Catalysed by transaldolase: TALDO1 (136169878).
(3) Sedoheptulose 7-phosphate + D-Glyceraldehyde 3-phosphate <=> D-Ribose 5-phosphate + D-Xylulose 5-phosphate (R01641, EC 2.2.1.1). Catalysed by transketolase: TKTL2, TKTL1, TKT.
(4) D-Xylulose 5-phosphate <=> D-Ribulose 5-phosphate. D-Ribulose 5-phosphate <=> D-Xylulose 5-phosphate (R01529, EC 5.1.3.1). Catalysed by ribulose-phosphate 3-epimerase: RPE (136164951).
(5) D-Ribulose 5-phosphate <=> D-Ribose 5-phosphate. D-Ribose 5-phosphate <=> D-Ribulose 5-phosphate (R01056, EC 5.3.1.6). Catalysed by ribose 5-phosphate isomerase A: RPIA (136164345).

## Citrate cycle, first carbon oxidation, oxaloacetate => 2-oxoglutarate (module M00010, complete in this genome)
(1) Oxaloacetate + Acetyl-CoA => Citrate. Citrate + CoA <=> Acetyl-CoA + H2O + Oxaloacetate (R00351, EC 2.3.3.1). Catalysed by citrate synthase: CS (136167331).
(2) Citrate => Isocitrate. Citrate <=> cis-Aconitate + H2O (R01325, EC 4.2.1.3). Catalysed by aconitate hydratase: ACO1 (136148761), ACO2 (136174500). Then: Isocitrate <=> cis-Aconitate + H2O (R01900, EC 4.2.1.3). Catalysed by aconitate hydratase: ACO1, ACO2. Alternatively: Citrate <=> Isocitrate (R01324, EC 4.2.1.3). Catalysed by aconitate hydratase: ACO1, ACO2.
(3) Isocitrate => 2-Oxoglutarate. Isocitrate + NADP+ <=> Oxalosuccinate + NADPH + H+ (R01899, EC 1.1.1.42). Catalysed by isocitrate dehydrogenase: IDH2 (136147430), IDH1 (136164956). Then: Oxalosuccinate <=> 2-Oxoglutarate + CO2 (R00268, EC 1.1.1.42). Catalysed by isocitrate dehydrogenase: IDH2, IDH1. Alternatively: Isocitrate + NADP+ <=> 2-Oxoglutarate + CO2 + NADPH + H+ (R00267, EC 1.1.1.42). Catalysed by isocitrate dehydrogenase: IDH2, IDH1. Alternatively: Isocitrate + NAD+ <=> 2-Oxoglutarate + CO2 + NADH + H+ (R00709, EC 1.1.1.41). Catalysed by isocitrate dehydrogenase (NAD+): IDH3A (136147008), IDH3G (136153460), IDH3B (136159392).

## Serine biosynthesis, glycerate-3P => serine (module M00020, complete in this genome)
(1) 3-Phospho-D-glycerate <=> 3-Phosphonooxypyruvate. 3-Phospho-D-glycerate + NAD+ <=> 3-Phosphonooxypyruvate + NADH + H+ (R01513, EC 1.1.1.95). Catalysed by D-3-phosphoglycerate dehydrogenase / 2-oxoglutarate reductase: PHGDH (136162627).
(2) 3-Phosphonooxypyruvate <=> O-Phospho-L-serine. O-Phospho-L-serine + 2-Oxoglutarate <=> 3-Phosphonooxypyruvate + L-Glutamate (R04173, EC 2.6.1.52). Catalysed by phosphoserine aminotransferase: PSAT1 (136148407).
(3) O-Phospho-L-serine => L-Serine. O-Phospho-L-serine + H2O <=> L-Serine + Orthophosphate (R00582, EC 3.1.3.3). Catalysed by phosphoserine phosphatase: PSPH (136160717).

## Proline biosynthesis, glutamate => proline (module M00015, complete in this genome)
(1) L-Glutamate => L-Glutamyl 5-phosphate. ATP + L-Glutamate <=> ADP + L-Glutamyl 5-phosphate (R00239, EC 2.7.2.11). Catalysed by delta-1-pyrroline-5-carboxylate synthetase: ALDH18A1 (136160004).
(2) L-Glutamyl 5-phosphate => L-Glutamate 5-semialdehyde. L-Glutamate 5-semialdehyde + Orthophosphate + NADP+ <=> L-Glutamyl 5-phosphate + NADPH + H+ (R03313, EC 1.2.1.41). Catalysed by delta-1-pyrroline-5-carboxylate synthetase: ALDH18A1.
(3) L-Glutamate 5-semialdehyde => (S)-1-Pyrroline-5-carboxylate. L-Glutamate 5-semialdehyde <=> (S)-1-Pyrroline-5-carboxylate + H2O (R03314). Non-enzymatic.
(4) (S)-1-Pyrroline-5-carboxylate => L-Proline. L-Proline + NADP+ <=> (S)-1-Pyrroline-5-carboxylate + NADPH + H+ (R01251, EC 1.5.1.2). Catalysed by pyrroline-5-carboxylate reductase: PYCR3 (136145255), PYCR1 (136149116), PYCR2 (136168996).

## Cysteine biosynthesis, homocysteine + serine => cysteine (module M00338, complete in this genome)
(1) L-Serine + L-Homocysteine => L-Cystathionine. L-Serine + L-Homocysteine <=> L-Cystathionine + H2O (R01290, EC 4.2.1.22). Catalysed by cystathionine beta-synthase: CBS (136173443).
(2) L-Cystathionine => L-Cysteine. L-Cystathionine + H2O <=> L-Cysteine + Ammonia + 2-Oxobutanoate (R01001, EC 4.4.1.1). Catalysed by cystathionine gamma-lyase: CTH (136150275).

## Further reactions
3-Methyl-2-oxobutanoic acid <=> L-Valine. L-Valine + 2-Oxoglutarate <=> 3-Methyl-2-oxobutanoic acid + L-Glutamate (R01214, EC 2.6.1.42). Catalysed by branched-chain amino acid aminotransferase: BCAT2 (136161521), BCAT1 (136171571).
(S)-3-Methyl-2-oxopentanoic acid <=> L-Isoleucine. L-Isoleucine + 2-Oxoglutarate <=> (S)-3-Methyl-2-oxopentanoic acid + L-Glutamate (R02199, EC 2.6.1.42). Catalysed by branched-chain amino acid aminotransferase: BCAT2, BCAT1.
L-Homocysteine => L-Methionine. 5-Methyltetrahydrofolate + L-Homocysteine <=> Tetrahydrofolate + L-Methionine (R00946, EC 2.1.1.13). Catalysed by 5-methyltetrahydrofolate--homocysteine methyltransferase: MTR (136159723).
L-Glutamate => N-Acetyl-L-glutamate. Acetyl-CoA + L-Glutamate <=> CoA + N-Acetyl-L-glutamate (R00259, EC 2.3.1.1). Catalysed by N-acetylglutamate synthase: NAGS (136149858).
L-Threonine => 2-Oxobutanoate. L-Threonine <=> 2-Oxobutanoate + Ammonia (R00996, EC 4.3.1.19). Catalysed by L-serine/L-threonine ammonia-lyase: SDS (136145689), SDSL (136145985).
L-Methionine => S-Adenosyl-L-methionine. Orthophosphate + Diphosphate + S-Adenosyl-L-methionine <=> ATP + L-Methionine + H2O (R00177, EC 2.5.1.6). Catalysed by S-adenosylmethionine synthetase: MAT2B (136156349), MAT1A (136158138), MAT2A (136164320).
N-Acetylornithine => L-Ornithine. N-Acetylornithine + H2O <=> Acetate + L-Ornithine (R00669, EC 3.5.1.14). Catalysed by aminoacylase: ACY1 (136166775).
D-Fructose 6-phosphate <=> D-Fructose 1,6-bisphosphate. ATP + D-Fructose 6-phosphate <=> ADP + D-Fructose 1,6-bisphosphate (R00756, EC 2.7.1.11). Catalysed by 6-phosphofructokinase 1: PFKP (136159331), PFKM (136167180), PFKL (136173245).
D-Fructose 1,6-bisphosphate <=> D-Glyceraldehyde 3-phosphate. D-Fructose 1,6-bisphosphate <=> Glycerone phosphate + D-Glyceraldehyde 3-phosphate (R01068, EC 4.1.2.13). Catalysed by fructose-bisphosphate aldolase, class I: ALDOC (136149303), ALDOA (136160653), ALDOB (136176526).
Phenylpyruvate => L-Phenylalanine. L-Phenylalanine + 2-Oxoglutarate <=> Phenylpyruvate + L-Glutamate (R00694, EC 2.6.1.1). Catalysed by aspartate aminotransferase, cytoplasmic: GOT1 (136160035), GOT1L1 (136176283); aspartate aminotransferase, mitochondrial: GOT2 (136161031).
3-(4-Hydroxyphenyl)pyruvate => L-Tyrosine. L-Tyrosine + 2-Oxoglutarate <=> 3-(4-Hydroxyphenyl)pyruvate + L-Glutamate (R00734, EC 2.6.1.1). Catalysed by aspartate aminotransferase, cytoplasmic: GOT1, GOT1L1; aspartate aminotransferase, mitochondrial: GOT2.
D-Ribose 5-phosphate => 5-Phospho-alpha-D-ribose 1-diphosphate. ATP + D-Ribose 5-phosphate <=> AMP + 5-Phospho-alpha-D-ribose 1-diphosphate (R01049, EC 2.7.6.1). Catalysed by ribose-phosphate pyrophosphokinase: PRPS1 (136153179), PRPS2 (136154015), PRPS1L1 (136171224).
Pyruvate => Oxaloacetate. ATP + Pyruvate + HCO3- <=> ADP + Orthophosphate + Oxaloacetate (R00344, EC 6.4.1.1). Catalysed by pyruvate carboxylase: PC (136169780).
L-Aspartate <=> Oxaloacetate. L-Aspartate + 2-Oxoglutarate <=> Oxaloacetate + L-Glutamate (R00355, EC 2.6.1.1). Catalysed by aspartate aminotransferase, cytoplasmic: GOT1, GOT1L1; aspartate aminotransferase, mitochondrial: GOT2.
L-Aspartate => L-Asparagine. ATP + L-Aspartate + L-Glutamine + H2O <=> AMP + Diphosphate + L-Asparagine + L-Glutamate (R00578, EC 6.3.5.4). Catalysed by asparagine synthase (glutamine-hydrolysing): ASNS (136170808).
L-Glutamate => L-Glutamine. ATP + L-Glutamate + Ammonia <=> ADP + Orthophosphate + L-Glutamine (R00253, EC 6.3.1.2). Catalysed by glutamine synthetase: GLUL (136168548).
L-Threonine <=> Glycine. L-Threonine <=> Glycine + Acetaldehyde (R00751, EC 4.1.2.48). Catalysed by threonine aldolase: 136150029.
Glycine <=> L-Serine. 5,10-Methylenetetrahydrofolate + Glycine + H2O <=> Tetrahydrofolate + L-Serine (R00945, EC 2.1.2.1). Catalysed by glycine hydroxymethyltransferase: SHMT1 (136149023), SHMT2 (136167299).
L-Serine => Pyruvate. L-Serine <=> Pyruvate + Ammonia (R00220, EC 4.3.1.17, 4.3.1.19). Catalysed by L-serine/L-threonine ammonia-lyase: SDS, SDSL.
2-Oxoglutarate <=> L-Glutamate. L-Alanine + 2-Oxoglutarate <=> Pyruvate + L-Glutamate (R00258, EC 2.6.1.2). Catalysed by alanine transaminase: GPT (136144656), GPT2 (136160952).
(S)-1-Pyrroline-5-carboxylate => L-Proline. L-Proline + NAD+ <=> (S)-1-Pyrroline-5-carboxylate + NADH + H+ (R01248, EC 1.5.1.2). Catalysed by pyrroline-5-carboxylate reductase: PYCR3, PYCR1, PYCR2.
L-Phenylalanine => L-Tyrosine. Tetrahydrobiopterin + L-Phenylalanine + Oxygen <=> Dihydrobiopterin + L-Tyrosine + H2O (R01795, EC 1.14.16.1). Catalysed by phenylalanine-4-hydroxylase: PAH (136159181).
L-Leucine <=> 4-Methyl-2-oxopentanoate. L-Leucine + 2-Oxoglutarate <=> 4-Methyl-2-oxopentanoate + L-Glutamate (R01090, EC 2.6.1.42). Catalysed by branched-chain amino acid aminotransferase: BCAT2, BCAT1.

## Modules complete in this genome
Serine biosynthesis, glycerate-3P => serine (M00020)
Urea cycle (M00029)
Cysteine biosynthesis, homocysteine + serine => cysteine (M00338)
Citrate cycle, first carbon oxidation, oxaloacetate => 2-oxoglutarate (M00010)
Glycolysis, core module involving three-carbon compounds (M00002)
PRPP biosynthesis, ribose-5P => PRPP (M00005)
Pentose phosphate pathway, non-oxidative phase, fructose-6P => ribose-5P (M00007)
Proline biosynthesis, glutamate => proline (M00015)
Arginine biosynthesis, ornithine => arginine (M00844)
